AGORA2 Acinetobacter calcoaceticus DSM 30006 CIP 81 8: Tetrahydrobiopterin metabolism
Organism: Acinetobacter calcoaceticus DSM 30006 CIP 81 8
3 reactions and 3 genes.

- 6,7-dihydrobiopterin + proton + Nicotinamide adenine dinucleotide - reduced -> Nicotinamide adenine dinucleotide + 5,6,7,8-tetrahydrobiopterin in the cytosol. 6, 7-Dihydropteridine Reductase (EC 1.5.1.34), encoded by F936_RS07745 or F936_RS05305. MetaNetX MNXR97436.
- GTP + Water -> 7,8-dihydroneopterin 3-triphosphate(4-) + Formate + proton in the cytosol. GTP Cyclohydrolase I (EC 3.5.4.16), encoded by F936_RS06325. Rhea 17476; KEGG R00424; MetaNetX MNXR100453.
- 6,7-dihydrobiopterin + proton + Nicotinamide adenine dinucleotide phosphate - reduced -> Nicotinamide adenine dinucleotide phosphate + 5,6,7,8-tetrahydrobiopterin in the cytosol. NADPH:6, 7-Dihydropteridine Oxidoreductase Ec:1.5.1.34, encoded by F936_RS05305 or F936_RS07745. MetaNetX MNXR105334.

Genes: F936_RS07745, F936_RS05305, F936_RS06325